Reactions with no subsystem in an organism or community that the file does not name
Subsystem of iNovo_engineered_2022 (GLBRC/iNovo), a genome-scale metabolic model of an organism or community that the file does not name. It holds 69 reactions and 54 genes.

1. PHB hydroxyl attachment (A006)
   p-Hydroxybenzoic acid + Oxygen + 2 H+ => protocatechuic acid + H2O  (cytosol)
   Genes: SARO_RS12260
   KEGG A006

2. PCA ring opening (A005)
   protocatechuic acid + Oxygen => H+ + 4-carboxy-2-hydroxymuconate-6-semialdehyde  (cytosol)
   Genes: SARO_RS14265 and SARO_RS14270
   KEGG A005

3. CHMS conversion (A004)
   4-carboxy-2-hydroxymuconate-6-semialdehyde <=> 4-carboxy-2-hydroxymuconate-6-semialdehyde hemiacetal  (cytosol)
   Genes: none (spontaneous)
   KEGG A004

4. CHMS_hemiacetal to PDC (A003)
   4-carboxy-2-hydroxymuconate-6-semialdehyde hemiacetal + NADP+ => NADPH + 2-pyrone-4,6-dicarboxylic acid  (cytosol)
   Genes: SARO_RS14260
   KEGG A003

5. PDC to OMA (A002)
   2-pyrone-4,6-dicarboxylic acid + H2O => (4 E)-oxalomesaconate  (cytosol)
   Genes: SARO_RS14300
   KEGG A002

6. OMA degradation (A001)
   (4 E)-oxalomesaconate + H2O => Pyruvate + Oxaloacetate  (cytosol)
   Genes: SARO_RS14300 and SARO_RS14275 and SARO_RS14290
   KEGG A001

7. fake pyruvate to acetyl-coa (altR01699)
   Pyruvate + CoA => Acetyl-CoA + CO2 + 2 H+  (cytosol)
   Genes: SARO_RS09565 or SARO_RS09570 or SARO_RS18665 or SARO_RS18670 or SARO_RS19580 or SARO_RS19585 or SARO_RS09760 or SARO_RS18675 or SARO_RS05875 or SARO_RS09755
   KEGG altR01699

8. biomass
   43.8511 H2O + 43.8812 ATP + 0.00545711 CoA + 0.262681 Diphosphate + 5.5496e-05 FAD + 5.5496e-05 Pyridoxal phosphate + 5.5496e-05 S-Adenosyl-L-methionine + 0.000924934 Adenosine 5'-monophosphate + 4.62467e-05 Acetyl-CoA + 0.347739 L-glutamate + 0.479963 Glycine + 0.710053 Alanine + 0.0611581 GTP + 0.144718 Lysine + 0.289956 L-Aspartate + 5.5496e-05 Glutathione + 0.373767 L-Arginine + 0.0593698 CTP + 0.138991 L-glutamine + 0.237378 Serine + 5.5496e-05 Thiamin diphosphate + 0.13743 L-Methionine + 0.028612 UTP + 0.0546595 Tryptophan + 0.176993 Phenylalanine + 0.104634 Tyrosine + 2.7748e-06 Succinyl-CoA + 0.0619475 L-Cysteine + 0.0027748 alpha-D-Glucose 1-phosphate + 0.47788 L-leucine + 0.00887857 dATP + 0.118169 Histidine + 0.281106 L-Proline + 0.123374 Asparagine + 0.0163726 Phosphatidylcholine + 0.392507 L-valine + 0.271736 Threonine + 0.00887857 dADP + 0.0458767 Hexadecanoic acid + 5.5496e-05 Riboflavin + 0.0165707 dGTP + 0.0388472 Spermidine + 0.0368384 Phosphatidylglycerol + 0.0327452 Phosphatidylethanolamine + 0.251954 L-isoleucine + 0.0462467 5-Methyltetrahydrofolate + 0.0165707 dCTP + 0.00887857 dTTP + 0.0253432 UDP-N-acetylmuramoyl-L-alanyl-D-glutamate + 0.083799 Octadecanoic acid + 5.45711e-05 di-trans,poly-cis-Undecaprenyl diphosphate + 5.5496e-05 Biotinyl-5'-AMP + 0.00102329 Cardiolipin + 6.47454e-05 Zeaxanthin + 0.0458767 Tetradecanoic acid + 5.5496e-05 Ubiquinone-8 + 5.5496e-05 Heme O + 0.00771395 sphingoglycolipid => 43.8511 ADP + 43.8511 Orthophosphate  (cytosol)
   Genes: not_added
   KEGG biomass

9. butanoyl-CoA:acetate CoA-transferase (engR01179)
   Butanoyl-CoA + acetate <=> Butanoate + Acetyl-CoA  (cytosol)
   Genes: engineered
   KEGG engR01179

10. pyruvate:2-oxobutanoate acetaldehydetransferase (R08468)
   Pyruvate + alpha-ketobutyrate => (S)-2-Aceto-2-hydroxybutanoate + CO2  (cytosol)
   Genes: SARO_RS11375 or SARO_RS11380 or SARO_RS11970
   KEGG R08468

11. L-tyrosine phenol-lyase (deaminating; pyruvate-forming) (engR00728)
   Tyrosine + H2O <=> Phenol + Pyruvate + Ammonia  (cytosol)
   Genes: engineered
   KEGG engR00728

12. Vanillic acid demethylation5 (A011)
   10-Formyltetrahydrofolate + H2O => Tetrahydrofolate + Formate  (cytosol)
   Genes: SARO_RS14515
   KEGG A011

13. Vanillic acid demethylation1 (A007)
   vanillic acid + Tetrahydrofolate => 5-Methyltetrahydrofolate + protocatechuic acid  (cytosol)
   Genes: SARO_RS14510
   KEGG A007

14. Vanillic acid demethylation2 (A008)
   5-Methyltetrahydrofolate + NAD+ => H+ + NADH + 5,10-Methylenetetrahydrofolate  (cytosol)
   Genes: SARO_RS14505
   KEGG A008

15. SA to 3-MGA (A018)
   syringic acid + Tetrahydrofolate => 5-Methyltetrahydrofolate + 3-methylgallate  (cytosol)
   Genes: SARO_RS12095
   KEGG A018

16. 3-MGA to CHMOD (A017)
   3-methylgallate + Oxygen => 4-carboxy-2-hydroxy-6-methoxy-6-oxohexa-2,4-dienoate  (cytosol)
   Genes: SARO_RS14265 and SARO_RS14270
   KEGG A017

17. CHMOD to PDC (A015)
   4-carboxy-2-hydroxy-6-methoxy-6-oxohexa-2,4-dienoate => 2-pyrone-4,6-dicarboxylic acid + Methanol  (cytosol)
   Genes: none (spontaneous)
   KEGG A015

18. CHMOD to OMA (A016)
   4-carboxy-2-hydroxy-6-methoxy-6-oxohexa-2,4-dienoate + H2O => (4 E)-oxalomesaconate + Methanol  (cytosol)
   Genes: Saro_2864 and SARO_RS14530
   KEGG A016

19. CHMOD to gallic acid (A031)
   4-carboxy-2-hydroxy-6-methoxy-6-oxohexa-2,4-dienoate + Tetrahydrofolate => Oxygen + 5-Methyltetrahydrofolate + gallic acid  (cytosol)
   Genes: SARO_RS14510 or SARO_RS09375
   KEGG A031

20. Gallic acid to OMA (A032)
   gallic acid + Oxygen => (4 E)-oxalomesaconate  (cytosol)
   Genes: (SARO_RS14265 and SARO_RS14270) or (Saro_1233 and SARO_RS06175)
   KEGG A032

21. guaiacol demethylation (A045)
   guaiacol + Tetrahydrofolate => 5-Methyltetrahydrofolate + catechol  (cytosol)
   Genes: unknown gene
   KEGG A045

22. ferulate CoA ligase (A013)
   ferulic acid + CoA + ATP => H+ + feruloyl-CoA + Diphosphate + Adenosine 5'-monophosphate  (cytosol)
   Genes: SARO_RS03365
   KEGG A013

23. ADP:thiamin-diphosphate phosphotransferase (R11319)
   Thiamin diphosphate + ADP <=> Thiamin triphosphate + Adenosine 5'-monophosphate  (cytosol)
   Genes: SARO_RS06355
   KEGG R11319

24. ferulate hydratase (A014)
   feruloyl-CoA + H+ + H2O => Vanillin + Acetyl-CoA  (cytosol)
   Genes: SARO_RS08365
   KEGG A014

25. vanillin dehydrogenase (A012)
   Vanillin + H2O + NAD+ => vanillic acid + NADH + H+  (cytosol)
   Genes: SARO_RS08360
   KEGG A012

26. VAA-CoA to VA (A020)
   vanilloyl acetic acid + CoA => vanilloyl acetic acid CoA  (cytosol)
   Genes: unknown gene
   KEGG A020

27. VAA to VAA-CoA (A019)
   vanilloyl acetic acid CoA => vanillic acid + Acetyl-CoA  (cytosol)
   Genes: unknown gene
   KEGG A019

28. rxn1 (A027)
   SR-GGE + NAD+ => R-MPHPV + NADH  (cytosol)
   Genes: SARO_RS03965
   KEGG A027

29. S-MPHPV to R-GS-HPV (A025)
   R-MPHPV + Glutathione + H+ => beta-S-glutathione-S-hydroxypropiovanillone + guaiacol  (cytosol)
   Genes: SARO_RS12100 and SARO_RS14570 and SARO_RS14565
   KEGG A025

30. S-GS-HPV to HPV (A024)
   beta-S-glutathione-S-hydroxypropiovanillone + Glutathione => B-hydroxypropiovanillone + glutathione disulfide + H+  (cytosol)
   Genes: SARO_RS13080
   KEGG A024

31. rxn2 (A028)
   RS-GGE + NAD+ => S-MPHPV + NADH  (cytosol)
   Genes: SARO_RS01025 or SARO_RS03960
   KEGG A028

32. S-MPHPV to R-GS-HPV (A026)
   S-MPHPV + Glutathione + H+ => beta-R-glutathione-S-hydroxypropiovanillone + guaiacol  (cytosol)
   Genes: SARO_RS10520 and SARO_RS14530
   KEGG A026

33. R-GS-HPV to HPV (A023)
   beta-R-glutathione-S-hydroxypropiovanillone + Glutathione => B-hydroxypropiovanillone + glutathione disulfide + H+  (cytosol)
   Genes: SARO_RS13080
   KEGG A023

34. rxn3 (A029)
   RR-GGE + NAD+ => R-MPHPV + NADH  (cytosol)
   Genes: SARO_RS01025 or SARO_RS03960
   KEGG A029

35. rxn4 (A030)
   SS-GGE + NAD+ => S-MPHPV + NADH  (cytosol)
   Genes: SARO_RS03965
   KEGG A030

36. G-diketone reduction (A035)
   G-diketone + NADH + H+ => GP-2 + NAD+  (cytosol)
   Genes: SARO_RS09390 or SARO_RS03965 or SARO_RS01025 or SARO_RS03960
   KEGG A035

37. GP isomerization (A036)
   GP-1 <=> GP-2  (cytosol)
   Genes: none (spontaneous)
   KEGG A036

38. GP reduction (A037)
   GP-1 + NADH + H+ => NAD+ + GD  (cytosol)
   Genes: SARO_RS09390
   KEGG A037

39. GD to vanillin (A038)
   GD => Vanillin + Acetaldehyde + 2 H+  (cytosol)
   Genes: unknown gene
   KEGG A038

40. S-diketone reduction (A039)
   S-diketone + NADH + H+ => SP-2 + NAD+  (cytosol)
   Genes: SARO_RS09390 or SARO_RS03965 or SARO_RS_01025 or SARO_RS03960
   KEGG A039

41. SP isomerization (A040)
   SP-1 <=> SP-2  (cytosol)
   Genes: none (spontaneous)
   KEGG A040

42. SP reduction (A041)
   SP-1 + NADH + H+ => NAD+ + SD  (cytosol)
   Genes: SARO_RS09390
   KEGG A041

43. SD to vanillin (A042)
   SD => Syringaldehyde + Acetaldehyde + 2 H+  (cytosol)
   Genes: unknown gene
   KEGG A042

44. syringaldehyde dehydrogenase (A034)
   Syringaldehyde + H2O + NAD+ => syringic acid + NADH + H+  (cytosol)
   Genes: SARO_RS08360
   KEGG A034

45. Peptidoglycan synthesis (altEC34164)
   10 Undecaprenyl-diphospho-N-acetylmuramoyl-(N-acetylglucosamine)-L-alanyl-D-glutamyl-meso-2,6-diaminopimeloyl-D-alanyl-D-alanine + 30 Oxygen => Peptidoglycan + 20 Alanine + 10 di-trans,poly-cis-Undecaprenyl diphosphate + 10 H2O + 20 CO2  (cytosol)
   Genes: SARO_RS15440 or SARO_RS11660 or SARO_RS16905 or SARO_RS10715 or SARO_RS05620 or SARO_RS09735
   KEGG altEC34164

46. alt acp formation (altR01625)
   CoA + H2O + H+ => Acyl-carrier protein + Adenosine 3',5'-bisphosphate;  (cytosol)
   Genes: SARO_RS04550
   KEGG altR01625

47. Triphosphate phosphohydrolase (R00138)
   Triphosphate + H2O <=> Diphosphate + Orthophosphate  (cytosol)
   Genes: none (spontaneous)
   KEGG R00138

48. Carbon-monoxide:oxygen oxidoreductase (R00276)
   CO2 + Hydrogen peroxide <=> Carbon monoxide + H2O + Oxygen  (cytosol)
   Genes: not_added
   KEGG R00276

49. acyl-CoA synthesis (R00383)
   Acyl-CoA + H2O <=> CoA + Pantetheine 4'-phosphate + CO2 + H+  (cytosol)
   Genes: not_added
   KEGG R00383

50. L-histidinol:NAD+ oxidoreductase (R01158)
   L-histidinol + 2 NAD+ + H2O => Histidine + 2 NADH + 2 H+  (cytosol)
   Genes: SARO_RS14805
   KEGG R01158

51. unnamed3 (R02508)
   O-Succinyl-L-homoserine + L-Cysteine => L-Cystathionine + Succinate  (cytosol)
   Genes: SARO_RS13530
   KEGG R02508

52. Succinate dehydrogense/fumarate reductase (ETC2)
   Succinate + Ubiquinone-8 => Fumarate + Ubiquinone-8, reduced  (cytosol)
   Genes: not_added
   KEGG ETC2

53. FADH2:NAD+ oxidoreductase (R09748)
   FAD + NADH + H+ => FADH2 + NAD+  (cytosol)
   Genes: not_added
   KEGG R09748

54. spontaneous1 (s01)
   L-Glutamate 5-semialdehyde <=> H2O + (S)-1-Pyrroline-5-carboxylate  (cytosol)
   Genes: not_added
   KEGG s01

55. spontaneous2 (s03)
   4 Glycolaldehyde + Ammonia + 2 H+ => Pyridoxine + 5 H2O  (cytosol)
   Genes: not_added
   KEGG s03

56. sphingolipid biosynthesis (SL01)
   Octadecanoic acid + Serine => base sphingolipid  (cytosol)
   Genes: not_added
   KEGG SL01

57. ceramide biosynthesis (SL02)
   base sphingolipid + Hexadecanoyl-[acp] => base ceramide + Pantetheine 4'-phosphate  (cytosol)
   Genes: not_added
   KEGG SL02

58. sphingoglycolipid biosynthesis (SL03)
   base ceramide + UDP-glucose + 2 H2O => sphingoglycolipid + UDP + 2 H+  (cytosol)
   Genes: not_added
   KEGG SL03

59. L-lysine:oxygen 2-oxidoreductase (decarboxylating) (engR00449)
   Lysine + Oxygen => 5-Aminopentanamide + CO2 + H2O  (cytosol)
   Genes: engineered
   KEGG engR00449

60. 5-aminopentanamide amidohydrolase (engR02273)
   5-Aminopentanamide + H2O => 5-Aminopentanoate + Ammonia  (cytosol)
   Genes: engineered
   KEGG engR02273

61. 5-aminopentanoate:2-oxoglutarate aminotransferase (engR02274)
   5-Aminopentanoate + 2-Oxoglutarate <=> Glutarate semialdehyde + L-glutamate  (cytosol)
   Genes: engineered
   KEGG engR02274

62. L to D glutamate (s02)
   L-glutamate <=> D-Glutamate  (cytosol)
   Genes: none (spontaneous)
   KEGG s02

63. glutarate-semialdehyde:NAD+ oxidoreductase (engR02401)
   Glutarate semialdehyde + NAD+ + H2O <=> Glutarate + NADH + H+  (cytosol)
   Genes: engineered
   KEGG engR02401

64. sn-glycerol-3-phosphate phosphohydrolase (engR00841)
   sn-Glycerol 3-phosphate + H2O => Glycerol + Orthophosphate  (cytosol)
   Genes: engineered
   KEGG engR00841

65. butanoyl-CoA:NAD+ trans-2-oxidoreductase (engR01171)
   Butanoyl-CoA + NAD+ <=> Crotonoyl-CoA + NADH + H+  (cytosol)
   Genes: engineered
   KEGG engR01171

66. (S)-3-hydroxybutanoyl-CoA hydro-lyase (engR03026)
   (S)-3-Hydroxybutanoyl-CoA <=> Crotonoyl-CoA + H2O  (cytosol)
   Genes: engineered
   KEGG engR03026

67. (S)-3-Hydroxybutanoyl-CoA:NADP+ oxidoreductase (engR01976)
   (S)-3-Hydroxybutanoyl-CoA + NADP+ <=> Acetoacetyl-CoA + NADPH + H+  (cytosol)
   Genes: engineered
   KEGG engR01976

68. Hexadecanol:NAD+ oxidoreductase (engR02462)
   1-hexadecanol + NAD+ <=> Hexadecanal + NADH + H+  (cytosol)
   Genes: engineered
   KEGG engR02462

69. Palmitaldehyde:NAD+ oxidoreductase (engR01704)
   Hexadecanal + NAD+ + H2O <=> Hexadecanoic acid + NADH + H+  (cytosol)
   Genes: engineered
   KEGG engR01704